One subsystem of 39777.9 (emmamglass/Bacterial_Pathogens_GENRE_Database), a genome-scale metabolic model of Veillonella atypica: 6 reactions and 3 genes.
The model file names no subsystems; reactions are grouped by the subsystem or pathway that their identifiers have in BiGG, VMH, KEGG or MetaCyc, so a group may be only a fragment of its pathway.
Identifiers like vat:B7L28_05290 are KEGG genes, often of other species, which seem to stand in for this genome's matching genes.

1. CTP:D-Tagatose 6-phosphate 1-phosphotransferase, EC 2.7.1.11
   CTP + D-Tagatose 6-phosphate ⇌ CDP + D-Tagatose 1,6-biphosphate + H+  (cytosol)
   Genes: vat:B7L28_05290

2. ITP:D-Tagatose 6-phosphate 1-phosphotransferase, EC 2.7.1.11
   ITP + D-Tagatose 6-phosphate ⇌ IDP + H+ + D-Tagatose 1,6-biphosphate  (cytosol)
   Genes: vat:B7L28_05290

3. UTP:D-Tagatose 6-phosphate 1-phosphotransferase, EC 2.7.1.11
   UTP + D-Tagatose 6-phosphate ⇌ UDP + H+ + D-Tagatose 1,6-biphosphate  (cytosol)
   Genes: vat:B7L28_05290

4. ATP:D-tagatose-6-phosphate 1-phosphotransferase, EC 2.7.1.11, 2.7.1.144, 2.7.1.56
   ATP + D-Tagatose 6-phosphate ⇌ ADP + H+ + D-Tagatose 1,6-biphosphate  (cytosol)
   Genes: vat:B7L28_05290

5. 4-epimerase, EC 5.1.3.2
   UDP-glucose ⇌ UDP-galactose  (cytosol)
   Genes: vat:B7L28_03155

6. UDPglucose:alpha-D-galactose-1-phosphate uridylyltransferase, EC 2.7.7.12
   D-Galactose 1-phosphate + UDP-glucose ⇌ Glucose-1-phosphate + UDP-galactose  (cytosol)
   Genes: dti:Desti_3523

Genes: vat:B7L28_05290, vat:B7L28_03155, dti:Desti_3523

Subsystem: Galactose metabolism